Sulfur metabolism in Escherichia coli TA124
Subsystem of AGORA2 Escherichia coli TA124, a genome-scale metabolic model of Escherichia coli TA124, version 2.01. It holds 8 reactions and 11 genes.

1. Adenosine phosphosulfate reductase (Menaquinol), EC 1.8.4.8
   Menaquinol 8 + Phosphoadenosine phosphosulfate → 2 H+ + Menaquinone 8 + adenosine 3,5-bismonophosphate(4-) + Sulfite  (cytosol)
   Genes: 656435.3.554_12.peg

2. sulfite reductase (NADPH2), EC 1.8.1.2
   5 H+ + 3 NADPH + Sulfite → 3 H2O + Hydrogen sulfide + 3 NADP+  (cytosol)
   Genes: 656435.3.551_15.peg or 656435.3.552_15.peg or 656435.3.553_14.peg

3. Thiosulfate Sulfurtransferase, EC 2.8.1.1
   hydrogen cyanide + thiosulfate(2-) ⇌ H+ + Sulfite + thiocyanate  (cytosol)
   Genes: ESRG_RS08850
   MetaNetX MNXR68599

4. Sulfate adenyltransferase, EC 2.7.7.4
   ATP + GTP + H2O + sulfate → 5-adenylyl sulfate(2-) + GDP + phosphate + Diphosphate  (cytosol)
   Genes: ESRG_RS19745 and ESRG_RS19750
   MetaNetX MNXR69878

5. Taurine dioxygenase, EC 1.14.11.17
   2-Oxoglutarate + O2 + Taurine → Aminoacetaldehyde + CO2 + H+ + Sulfite + Succinate  (cytosol)
   Genes: ESRG_RS07740
   MetaNetX MNXR69939

6. FMN-dependent monooxygenase taurine
   Reduced FMN + O2 + Taurine → Aminoacetaldehyde + FMN + H2O + H+ + Sulfite  (cytosol)
   Genes: ESRG_RS17565
   MetaNetX MNXR82821

7. AMP,sulfite:thioredoxin-disulfide oxidoreductase(adenosine-5-phosphosulfate-forming), EC 1.8.4.10
   H2O + Phosphoadenosine phosphosulfate + Reduced thioredoxin → AMP + 2 H+ + phosphate + Sulfite + Oxidized thioredoxin  (cytosol)
   Genes: unknown gene and ESRG_RS19765
   MetaNetX MNXR81713

8. Thioredoxin reductase (EC 1.8.1.9)
   H+ + NADPH + Oxidized thioredoxin ⇌ NADP+ + Reduced thioredoxin  (cytosol)
   Genes: ESRG_RS17790
   MetaNetX MNXR84310

Genes: 656435.3.554_12.peg, ESRG_RS19765, ESRG_RS19745, ESRG_RS19750, 656435.3.551_15.peg, 656435.3.552_15.peg, 656435.3.553_14.peg, ESRG_RS07740, ESRG_RS17565, ESRG_RS08850, ESRG_RS17790